A KEGG organism pathway
Organism: Cupriavidus oxalaticus (Prokaryotes > Bacteria > Betaproteobacteria > Cupriavidus) (part 2 of 2)
Projected from a reference pathway through KEGG orthologs, so not all of it need apply to this organism.

Reaction sequence 14 (genes listed for only part of it)
Step 3: 3-Ketoglutaryl-[acp] methyl ester => 3-Hydroxyglutaryl-[acp] methyl ester. 3-Ketoglutaryl-[acp] methyl ester + NADPH + H+ <=> 3-Hydroxyglutaryl-[acp] methyl ester + NADP+ (R10116, EC 1.1.1.100). Catalysed by 3-oxoacyl-[acyl-carrier protein] reductase: fabG (E0W60_05775), E0W60_06960, E0W60_08275, E0W60_09645, E0W60_10230, E0W60_14225, E0W60_14805, E0W60_16420, E0W60_18570, fabG (E0W60_22170), fabG (E0W60_24905), E0W60_28725, E0W60_29175, E0W60_30115, E0W60_30515, E0W60_31760, E0W60_34800.
Step 4: 3-Hydroxyglutaryl-[acp] methyl ester => Enoylglutaryl-[acp] methyl ester. 3-Hydroxyglutaryl-[acp] methyl ester <=> Enoylglutaryl-[acp] methyl ester + H2O (R10117, EC 4.2.1.59). Catalysed by 3-hydroxyacyl-[acyl-carrier-protein] dehydratase: fabZ (E0W60_19905).
Step 5: Enoylglutaryl-[acp] methyl ester => Glutaryl-[acp] methyl ester. Enoylglutaryl-[acp] methyl ester + NADPH + H+ <=> Glutaryl-[acp] methyl ester + NADP+ (R10118, EC 1.3.1.10). Catalysed by enoyl-[acyl-carrier protein] reductase I: fabI (E0W60_13850), fabI (E0W60_21540), fabI (E0W60_31100).
Step 6: Glutaryl-[acp] methyl ester => 3-Ketopimeloyl-[acp] methyl ester. Glutaryl-[acp] methyl ester + Malonyl-[acyl-carrier protein] <=> 3-Ketopimeloyl-[acp] methyl ester + CO2 + Acyl-carrier protein (R10119, EC 2.3.1.179, 2.3.1.41). Catalysed by 3-oxoacyl-[acyl-carrier-protein] synthase I: E0W60_02265; 3-oxoacyl-[acyl-carrier-protein] synthase II: fabF.
Step 7: 3-Ketopimeloyl-[acp] methyl ester => 3-Hydroxypimeloyl-[acp] methyl ester. 3-Ketopimeloyl-[acp] methyl ester + NADPH + H+ <=> 3-Hydroxypimeloyl-[acp] methyl ester + NADP+ (R10120, EC 1.1.1.100). Catalysed by 3-oxoacyl-[acyl-carrier protein] reductase: fabG, E0W60_06960, E0W60_08275, E0W60_09645, E0W60_10230, E0W60_14225, E0W60_14805, E0W60_16420, E0W60_18570, E0W60_28725, E0W60_29175, E0W60_30115, E0W60_30515, E0W60_31760, E0W60_34800.
Step 8: 3-Hydroxypimeloyl-[acp] methyl ester => Enoylpimeloyl-[acp] methyl ester. 3-Hydroxypimeloyl-[acp] methyl ester <=> Enoylpimeloyl-[acp] methyl ester + H2O (R10121, EC 4.2.1.59). Catalysed by 3-hydroxyacyl-[acyl-carrier-protein] dehydratase: fabZ.
Step 9: Enoylpimeloyl-[acp] methyl ester => Pimeloyl-[acyl-carrier protein] methyl ester. Enoylpimeloyl-[acp] methyl ester + NADPH + H+ <=> Pimeloyl-[acyl-carrier protein] methyl ester + NADP+ (R10122, EC 1.3.1.10). Catalysed by enoyl-[acyl-carrier protein] reductase I: fabI.
Step 10: Pimeloyl-[acyl-carrier protein] methyl ester => Pimeloyl-[acyl-carrier protein]. Reaction R09725. No gene is listed for this step.

Reaction sequence 15 (genes listed for only part of it)
Step 1: Chorismate <=> 4-Hydroxybenzoate. Reaction R01302 (E0W60_24910), as in step 1 of reaction sequence 5.
Step 2: 4-Hydroxybenzoate + all-trans-Polyprenyl diphosphate => 4-Hydroxy-3-polyprenylbenzoate. Reaction R05000 (E0W60_24605), as in step 2 of reaction sequence 5.
Step 3: 4-Hydroxy-3-polyprenylbenzoate => 2-Polyprenylphenol. Reaction R04985 (E0W60_23475, E0W60_25775), as in step 3 of reaction sequence 5.
Step 4: 2-Polyprenylphenol => 2-Polyprenyl-6-hydroxyphenol. Reaction R08768. No gene is listed for this step.
Step 5: 2-Polyprenyl-6-hydroxyphenol => 2-Polyprenyl-6-methoxyphenol. Reaction R08769 (ubiG), as in step 5 of reaction sequence 5.
Step 6: 2-Polyprenyl-6-methoxyphenol => 2-Methoxy-6-all-trans-polyprenyl-1,4-benzoquinol. 2-Polyprenyl-6-methoxyphenol + Oxygen <=> 2-Methoxy-6-all-trans-polyprenyl-1,4-benzoquinol + H2O (R12658, EC 1.14.13.-). Catalysed by 2-octaprenyl-6-methoxyphenol hydroxylase: E0W60_13090.
Step 7: 2-Methoxy-6-all-trans-polyprenyl-1,4-benzoquinol => 5-Methoxy-2-methyl-3-(all-trans-polyprenyl)benzene-1,4-diol. Reaction R09737 (ubiE), as in step 7 of reaction sequence 5.
Step 8: 5-Methoxy-2-methyl-3-(all-trans-polyprenyl)benzene-1,4-diol => 3-Demethylubiquinol. 5-Methoxy-2-methyl-3-(all-trans-polyprenyl)benzene-1,4-diol + Reduced acceptor + Oxygen <=> 3-Demethylubiquinol + Acceptor + H2O (R12067, EC 1.14.99.60). Catalysed by 3-demethoxyubiquinol 3-hydroxylase: coq7 (E0W60_25475).
Step 9: 3-Demethylubiquinol => Ubiquinol. Reaction R12657 (ubiG), as in step 9 of reaction sequence 5.

Reaction sequence 16 (genes listed for only part of it)
Step 1: L-Tryptophan => L-Formylkynurenine. L-Tryptophan + Oxygen <=> L-Formylkynurenine (R00678, EC 1.13.11.11). Catalysed by tryptophan 2,3-dioxygenase: E0W60_03610, kynA (E0W60_23295).
Step 2: L-Formylkynurenine => L-Kynurenine. L-Formylkynurenine + H2O <=> Formate + L-Kynurenine (R01959, EC 3.5.1.9). Catalysed by arylformamidase: E0W60_24115; arylformamidase: kynB (E0W60_23285).
Step 3: L-Kynurenine => 3-Hydroxy-L-kynurenine. Reaction R01960. No gene is listed for this step.
Step 4: 3-Hydroxy-L-kynurenine => 3-Hydroxyanthranilate. 3-Hydroxy-L-kynurenine + H2O <=> 3-Hydroxyanthranilate + L-Alanine (R02668, EC 3.7.1.3). Catalysed by kynureninase: kynU (E0W60_23290).
Step 5: 3-Hydroxyanthranilate => 2-Amino-3-carboxymuconate semialdehyde. 3-Hydroxyanthranilate + Oxygen <=> 2-Amino-3-carboxymuconate semialdehyde (R02665, EC 1.13.11.6). Catalysed by 3-hydroxyanthranilate 3,4-dioxygenase: E0W60_03790.
Step 6: 2-Amino-3-carboxymuconate semialdehyde => Quinolinate. Quinolinate + H2O <=> 2-Amino-3-carboxymuconate semialdehyde (R04293). Non-enzymatic.
Step 7: Quinolinate => Nicotinate D-ribonucleotide. Reaction R03348 (nadC, E0W60_24255), as in step 3 of reaction sequence 6.
Step 8: Nicotinate D-ribonucleotide => Deamino-NAD+. Reaction R03005 (E0W60_14705), as in step 4 of reaction sequence 6.
Step 9: Deamino-NAD+ => NAD+. Reaction R00257 (E0W60_14255), as in step 5 of reaction sequence 6.

Reaction sequence 17
Step 1: L-Glutamine => Carbamoyl phosphate. 2 ATP + L-Glutamine + HCO3- + H2O <=> 2 ADP + Orthophosphate + L-Glutamate + Carbamoyl phosphate (R00575, EC 6.3.5.5). Catalysed by carbamoyl-phosphate synthase large subunit: E0W60_06220, carB (E0W60_21710); carbamoyl-phosphate synthase small subunit: carA (E0W60_21720).
Step 2: Carbamoyl phosphate => N-Carbamoyl-L-aspartate. Carbamoyl phosphate + L-Aspartate <=> Orthophosphate + N-Carbamoyl-L-aspartate (R01397, EC 2.1.3.2). Catalysed by aspartate carbamoyltransferase catalytic subunit: E0W60_23685.
Step 3: N-Carbamoyl-L-aspartate => (S)-Dihydroorotate. (S)-Dihydroorotate + H2O <=> N-Carbamoyl-L-aspartate (R01993, EC 3.5.2.3). Catalysed by dihydroorotase: E0W60_12960, E0W60_23680.
Step 4: (S)-Dihydroorotate => Orotate. (S)-Dihydroorotate + Quinone <=> Orotate + Hydroquinone (R01868, EC 1.3.5.2). Catalysed by dihydroorotate dehydrogenase: E0W60_16955.
Step 5: Orotate + 5-Phospho-alpha-D-ribose 1-diphosphate => Orotidine 5'-phosphate. Orotidine 5'-phosphate + Diphosphate <=> Orotate + 5-Phospho-alpha-D-ribose 1-diphosphate (R01870, EC 2.4.2.10). Catalysed by orotate phosphoribosyltransferase: E0W60_11710.
Step 6: Orotidine 5'-phosphate => UMP. Orotidine 5'-phosphate <=> UMP + CO2 (R00965, EC 4.1.1.23). Catalysed by orotidine-5'-phosphate decarboxylase: pyrF (E0W60_24870).

Reaction sequence 18 (genes listed for only part of it)
Step 1: Sulfur-carrier protein => Adenylyl-[sulfur-carrier protein]. Reaction R07459. No gene is listed for this step.
Step 2: Adenylyl-[sulfur-carrier protein] => Thiocarboxy-[sulfur-carrier protein]. Reaction R07461. No gene is listed for this step.
Step 3: New starting compound: Glycine => Iminoglycine. Glycine + Oxygen <=> Iminoglycine + Hydrogen peroxide (R07463, EC 1.4.3.19). Catalysed by glycine oxidase: E0W60_11765.
Step 4: 1-Deoxy-D-xylulose 5-phosphate + Iminoglycine + Thiocarboxy-[sulfur-carrier protein] => 2-[(2R,5Z)-2-Carboxy-4-methylthiazol-5(2H)-ylidene]ethyl phosphate. 1-Deoxy-D-xylulose 5-phosphate + Iminoglycine + Thiocarboxy-[sulfur-carrier protein] <=> 2-[(2R,5Z)-2-Carboxy-4-methylthiazol-5(2H)-ylidene]ethyl phosphate + Sulfur-carrier protein + 2 H2O (R10247, EC 2.8.1.10). Catalysed by thiazole synthase: E0W60_11775.
Step 5: 2-[(2R,5Z)-2-Carboxy-4-methylthiazol-5(2H)-ylidene]ethyl phosphate => 2-(2-Carboxy-4-methylthiazol-5-yl)ethyl phosphate. Reaction R09977. No gene is listed for this step.
Step 6: New starting compound: Aminoimidazole ribotide => 4-Amino-2-methyl-5-(phosphooxymethyl)pyrimidine. Aminoimidazole ribotide + S-Adenosyl-L-methionine <=> 4-Amino-2-methyl-5-(phosphooxymethyl)pyrimidine + 5'-Deoxyadenosine + L-Methionine + Formate + CO (R03472, EC 4.1.99.17). Catalysed by phosphomethylpyrimidine synthase: thiC (E0W60_11760).
Step 7: 4-Amino-2-methyl-5-(phosphooxymethyl)pyrimidine => 4-Amino-5-hydroxymethyl-2-methylpyrimidine diphosphate. ATP + 4-Amino-2-methyl-5-(phosphooxymethyl)pyrimidine <=> ADP + 4-Amino-5-hydroxymethyl-2-methylpyrimidine diphosphate (R04509, EC 2.7.4.7). Catalysed by hydroxymethylpyrimidine/phosphomethylpyrimidine kinase: thiD (E0W60_11795).
Step 8: 4-Amino-5-hydroxymethyl-2-methylpyrimidine diphosphate + 2-(2-Carboxy-4-methylthiazol-5-yl)ethyl phosphate => Thiamin monophosphate. 4-Amino-5-hydroxymethyl-2-methylpyrimidine diphosphate + 2-(2-Carboxy-4-methylthiazol-5-yl)ethyl phosphate <=> Thiamin monophosphate + Diphosphate + CO2 (R10712, EC 2.5.1.3). Catalysed by thiamine-phosphate pyrophosphorylase: E0W60_11780.
Step 9: Thiamin monophosphate => Thiamin diphosphate. ATP + Thiamin monophosphate <=> ADP + Thiamin diphosphate (R00617, EC 2.7.4.16). Catalysed by thiamine-monophosphate kinase: thiL (E0W60_24855).

Reaction sequence 19 (genes listed for only part of it)
Step 1: D-Erythrose 4-phosphate <=> 4-Phospho-D-erythronate. Reaction R01825. No gene is listed for this step.
Step 2: 4-Phospho-D-erythronate <=> 2-Oxo-3-hydroxy-4-phosphobutanoate. Reaction R04210. No gene is listed for this step.
Step 3: 2-Oxo-3-hydroxy-4-phosphobutanoate <=> O-Phospho-4-hydroxy-L-threonine. O-Phospho-4-hydroxy-L-threonine + 2-Oxoglutarate <=> 2-Oxo-3-hydroxy-4-phosphobutanoate + L-Glutamate (R05085, EC 2.6.1.52). Catalysed by phosphoserine aminotransferase: serC (E0W60_14455).
Step 4: O-Phospho-4-hydroxy-L-threonine => 2-Amino-3-oxo-4-phosphonooxybutyrate. O-Phospho-4-hydroxy-L-threonine + NAD+ <=> 2-Amino-3-oxo-4-phosphonooxybutyrate + NADH + H+ (R05681, EC 1.1.1.262). Catalysed by 4-hydroxythreonine-4-phosphate dehydrogenase: E0W60_07035, pdxA (E0W60_13135).
Step 5: 2-Amino-3-oxo-4-phosphonooxybutyrate => 3-Amino-2-oxopropyl phosphate. 2-Amino-3-oxo-4-phosphonooxybutyrate <=> 3-Amino-2-oxopropyl phosphate + CO2 (R07406, EC 1.1.1.262). Catalysed by 4-hydroxythreonine-4-phosphate dehydrogenase: E0W60_07035, pdxA.
Step 6: 3-Amino-2-oxopropyl phosphate => Pyridoxine phosphate. 3-Amino-2-oxopropyl phosphate + 1-Deoxy-D-xylulose 5-phosphate <=> Pyridoxine phosphate + Orthophosphate + 2 H2O (R05838, EC 2.6.99.2). Catalysed by pyridoxine 5-phosphate synthase: E0W60_22095.
Step 7: Pyridoxine phosphate => Pyridoxal phosphate. Pyridoxine phosphate + Oxygen <=> Hydrogen peroxide + Pyridoxal phosphate (R00278, EC 1.4.3.5). Catalysed by pyridoxamine 5'-phosphate oxidase: pdxH (E0W60_23230).

Reaction sequence 20 (genes listed for only part of it)
Step 1: L-Valine <=> 3-Methyl-2-oxobutanoic acid. L-Valine + 2-Oxoglutarate <=> 3-Methyl-2-oxobutanoic acid + L-Glutamate (R01214, EC 2.6.1.42). Catalysed by branched-chain amino acid aminotransferase: E0W60_13425, E0W60_32510.
Step 2: 3-Methyl-2-oxobutanoic acid => 2-Dehydropantoate. 5,10-Methylenetetrahydrofolate + 3-Methyl-2-oxobutanoic acid + H2O <=> Tetrahydrofolate + 2-Dehydropantoate (R01226, EC 2.1.2.11). Catalysed by 3-methyl-2-oxobutanoate hydroxymethyltransferase: panB (E0W60_24490).
Step 3: 2-Dehydropantoate => (R)-Pantoate. (R)-Pantoate + NADP+ <=> 2-Dehydropantoate + NADPH + H+ (R02472, EC 1.1.1.169). Catalysed by 2-dehydropantoate 2-reductase: E0W60_02540, E0W60_19495.
Step 4: New starting compound: L-Aspartate => beta-Alanine. Reaction R00489. No gene is listed for this step.
Step 5: (R)-Pantoate + beta-Alanine => Pantothenate. ATP + (R)-Pantoate + beta-Alanine <=> AMP + Diphosphate + Pantothenate (R02473, EC 6.3.2.1). Catalysed by pantoate--beta-alanine ligase: E0W60_23880.

Reaction sequence 21 (genes listed for only part of it)
Step 1: D-Glyceraldehyde 3-phosphate => (5-Formylfuran-3-yl)methyl phosphate. (5-Formylfuran-3-yl)methyl phosphate + Orthophosphate + 2 H2O <=> 2 D-Glyceraldehyde 3-phosphate (R10935, EC 4.2.3.153). Catalysed by (5-formylfuran-3-yl)methyl phosphate synthase: E0W60_31965.
Step 2: (5-Formylfuran-3-yl)methyl phosphate => [5-(Aminomethyl)furan-3-yl]methyl phosphate. Reaction R11038. No gene is listed for this step.
Step 3: [5-(Aminomethyl)furan-3-yl]methyl phosphate => [5-(Aminomethyl)furan-3-yl]methyl diphosphate. [5-(Aminomethyl)furan-3-yl]methyl phosphate + ATP <=> [5-(Aminomethyl)furan-3-yl]methyl diphosphate + ADP (R11039, EC 2.7.4.31). Catalysed by 5-(aminomethyl)-3-furanmethanol phosphate kinase: E0W60_31975.
Step 4: New starting compound: L-Tyrosine => Tyramine. Reaction R00736. No gene is listed for this step.
Step 5: Tyramine => gamma-Glutamyltyramine. ATP + Tyramine + L-Glutamate <=> ADP + Orthophosphate + gamma-Glutamyltyramine (R10902, EC 6.3.4.24). Catalysed by tyramine---L-glutamate ligase: E0W60_31985.
Step 6: [5-(Aminomethyl)furan-3-yl]methyl diphosphate + gamma-Glutamyltyramine => (4-{4-[2-(gamma-L-Glutamylamino)ethyl]phenoxymethyl}furan-2-yl)methanamine. [5-(Aminomethyl)furan-3-yl]methyl diphosphate + gamma-Glutamyltyramine <=> (4-{4-[2-(gamma-L-Glutamylamino)ethyl]phenoxymethyl}furan-2-yl)methanamine + Diphosphate (R11040, EC 2.5.1.131). Catalysed by (4-(4-[2-(gamma-L-glutamylamino)ethyl]phenoxymethyl)furan-2-yl)methanamine synthase: E0W60_31980.

Reaction sequence 22 (genes listed for only part of it)
Step 1: Tetrahydrofolate => 5,10-Methylenetetrahydrofolate. 5,10-Methylenetetrahydrofolate + Glycine + H2O <=> Tetrahydrofolate + L-Serine (R00945, EC 2.1.2.1). Catalysed by glycine hydroxymethyltransferase: E0W60_23395.
Step 2: 5,10-Methylenetetrahydrofolate <=> 5,10-Methenyltetrahydrofolate. 5,10-Methylenetetrahydrofolate + NADP+ <=> 5,10-Methenyltetrahydrofolate + NADPH (R01220, EC 1.5.1.5). Catalysed by methylenetetrahydrofolate dehydrogenase (NADP+) / methenyltetrahydrofolate cyclohydrolase: folD (E0W60_16820).
Step 3: 5,10-Methenyltetrahydrofolate <=> 10-Formyltetrahydrofolate. 5,10-Methenyltetrahydrofolate + H2O <=> 10-Formyltetrahydrofolate + H+ (R01655, EC 3.5.4.9). Catalysed by methylenetetrahydrofolate dehydrogenase (NADP+) / methenyltetrahydrofolate cyclohydrolase: folD.
Step 4: 10-Formyltetrahydrofolate => Tetrahydrofolate. Reaction R00943. No gene is listed for this step.

Further reactions
Uroporphyrinogen III => Precorrin 2. 2 S-Adenosyl-L-methionine + Uroporphyrinogen III <=> 2 S-Adenosyl-L-homocysteine + Precorrin 2 (R03194, EC 2.1.1.107). Catalysed by uroporphyrin-III C-methyltransferase: cobA (E0W60_04880), cobA (E0W60_24060); uroporphyrinogen III methyltransferase / synthase: hemX.
Sirohydrochlorin => Cobalt-sirohydrochlorin. Sirohydrochlorin + Cobalt ion <=> Cobalt-sirohydrochlorin + 2 H+ (R05807, EC 4.99.1.3). Catalysed by sirohydrochlorin cobaltochelatase: E0W60_24055.
Hydrogenobyrinate a,c diamide => Cob(II)yrinate a,c diamide. Hydrogenobyrinate a,c diamide + Cobalt ion + ATP + H2O <=> Cob(II)yrinate a,c diamide + Orthophosphate + ADP + H+ (R05227, EC 6.6.1.2). Catalysed by cobaltochelatase CobS: E0W60_02975; cobaltochelatase CobT: E0W60_02970.
Demethylmenaquinol => Menaquinol. Demethylmenaquinol + S-Adenosyl-L-methionine <=> Menaquinol + S-Adenosyl-L-homocysteine (R09736, EC 2.1.1.163). Catalysed by demethylmenaquinone methyltransferase / 2-methoxy-6-polyprenyl-1,4-benzoquinol methylase: ubiE.
Coproporphyrin III => Fe-coproporphyrin III. Fe-coproporphyrin III + 2 H+ <=> Coproporphyrin III + Fe2+ (R11329, EC 4.99.1.9). Catalysed by protoporphyrin/coproporphyrin ferrochelatase: E0W60_15920.
3-Methoxy-4-hydroxy-5-polyprenylbenzoate => 2-Polyprenyl-6-methoxyphenol. 3-Methoxy-4-hydroxy-5-polyprenylbenzoate <=> 2-Polyprenyl-6-methoxyphenol + CO2 (R08772, EC 4.1.1.130). Catalysed by 4-hydroxy-3-methoxy-5-polyprenylbenzoate decarboxylase: E0W60_15965.
D-Glucose 1-phosphate => UDP-glucose. UTP + D-Glucose 1-phosphate <=> Diphosphate + UDP-glucose (R00289, EC 2.7.7.9). Catalysed by UTP--glucose-1-phosphate uridylyltransferase: galU (E0W60_18240), galU (E0W60_23015), galU (E0W60_29860), galU (E0W60_31300).
UDP-glucose => UDP-glucuronate. UDP-glucose + H2O + 2 NAD+ <=> UDP-glucuronate + 2 NADH + 2 H+ (R00286, EC 1.1.1.22). Catalysed by UDPglucose 6-dehydrogenase: E0W60_14510.
L-Gulonate => L-Gulono-1,4-lactone. L-Gulono-1,4-lactone + H2O <=> L-Gulonate (R02933, EC 3.1.1.17). Catalysed by gluconolactonase: E0W60_02615, E0W60_28380.
3-Aminopropanal => beta-Alanine. 3-Aminopropanal + NAD+ + H2O <=> beta-Alanine + NADH + H+ (R00904, EC 1.2.1.3). Catalysed by aldehyde dehydrogenase (NAD+): E0W60_01765, E0W60_14235, E0W60_19355, E0W60_28670, E0W60_30555, E0W60_33335, E0W60_33445.
8-Amino-7-(carboxyamino)nonanoate => Dethiobiotin. 8-Amino-7-(carboxyamino)nonanoate + ATP <=> Dethiobiotin + ADP + Orthophosphate (R12934, EC 6.3.3.3). Catalysed by dethiobiotin synthetase: bioD.
Siroheme => 12,18-Didecarboxysiroheme. Siroheme <=> 12,18-Didecarboxysiroheme + 2 CO2 (R12000, EC 4.1.1.111). Catalysed by siroheme decarboxylase: E0W60_04855, E0W60_04860, E0W60_04865.
Chorismate => 4-Amino-4-deoxychorismate. Chorismate + L-Glutamine <=> 4-Amino-4-deoxychorismate + L-Glutamate (R01716, EC 2.6.1.85). Catalysed by para-aminobenzoate synthetase / 4-amino-4-deoxychorismate lyase: E0W60_24505.
4-Amino-4-deoxychorismate => 4-Aminobenzoate. 4-Amino-4-deoxychorismate <=> 4-Aminobenzoate + Pyruvate (R05553, EC 4.1.3.38). Catalysed by para-aminobenzoate synthetase / 4-amino-4-deoxychorismate lyase: E0W60_24505.
Phylloquinone => Phylloquinol. Phylloquinone + NADH + H+ <=> Phylloquinol + NAD+ (R03816, EC 1.6.5.2). Catalysed by NAD(P)H dehydrogenase (quinone): E0W60_05010; NAD(P)H dehydrogenase (quinone): wrbA (E0W60_03620), E0W60_04250, wrbA (E0W60_16525); NAD(P)H dehydrogenase (quinone): E0W60_03650.
Heme => Heme O. Heme + H2O + trans,trans-Farnesyl diphosphate <=> Heme O + Diphosphate (R07411, EC 2.5.1.141). Catalysed by heme o synthase: E0W60_12330.
Heme O => Heme A. Heme O + H2O + 2 Acceptor <=> Heme A + 2 Reduced acceptor (R07412, EC 1.17.99.9). Catalysed by heme a synthase: E0W60_12325.
GTP => 7,8-Dihydroneopterin 3'-triphosphate. GTP + H2O <=> 7,8-Dihydroneopterin 3'-triphosphate + Formate (R00424, EC 3.5.4.16). Catalysed by GTP cyclohydrolase IA: E0W60_03500; GTP cyclohydrolase IB: E0W60_22910.
7,8-Dihydroneopterin 3'-triphosphate => 6-Pyruvoyltetrahydropterin. 7,8-Dihydroneopterin 3'-triphosphate <=> 6-Pyruvoyltetrahydropterin + Triphosphate (R04286, EC 4.2.3.12). Catalysed by 6-pyruvoyltetrahydropterin/6-carboxytetrahydropterin synthase: queD (E0W60_19380).
4-Methyl-5-(2-phosphooxyethyl)thiazole + 4-Amino-5-hydroxymethyl-2-methylpyrimidine diphosphate => Thiamin monophosphate. 4-Amino-5-hydroxymethyl-2-methylpyrimidine diphosphate + 4-Methyl-5-(2-phosphooxyethyl)thiazole <=> Diphosphate + Thiamin monophosphate (R03223, EC 2.5.1.3). Catalysed by thiamine-phosphate pyrophosphorylase: E0W60_11780.
Menaquinone => Menaquinol. Menaquinone + H+ + NADH <=> Menaquinol + NAD+ (R02964, EC 1.6.5.2). Catalysed by NAD(P)H dehydrogenase (quinone): E0W60_05010; NAD(P)H dehydrogenase (quinone): wrbA, E0W60_04250; NAD(P)H dehydrogenase (quinone): E0W60_03650.
NAD+ => NADP+. ATP + NAD+ <=> ADP + NADP+ (R00104, EC 2.7.1.23). Catalysed by NAD+ kinase: E0W60_15910.
Dihydrofolate <=> Folate. Dihydrofolate + NAD+ <=> Folate + NADH + H+ (R02235, EC 1.5.1.3). Catalysed by dihydrofolate reductase: E0W60_22795.
Folate => Tetrahydrofolate. Tetrahydrofolate + 2 NAD+ <=> Folate + 2 NADH + 2 H+ (R00937, EC 1.5.1.3). Catalysed by dihydrofolate reductase: E0W60_22795.
Tetrahydrofolate <=> THF-L-glutamate. ATP + Tetrahydrofolate + L-Glutamate <=> ADP + Orthophosphate + THF-L-glutamate (R00942, EC 6.3.2.17). Catalysed by dihydrofolate synthase / folylpolyglutamate synthase: folC.
Folate => Tetrahydrofolate. Tetrahydrofolate + 2 NADP+ <=> Folate + 2 NADPH + 2 H+ (R00940, EC 1.5.1.3). Catalysed by dihydrofolate reductase: E0W60_22795.
Dihydrofolate <=> Folate. Dihydrofolate + NADP+ <=> Folate + NADPH + H+ (R02236, EC 1.5.1.3). Catalysed by dihydrofolate reductase: E0W60_22795.
4-Amino-5-hydroxymethyl-2-methylpyrimidine => 4-Amino-2-methyl-5-(phosphooxymethyl)pyrimidine. ATP + 4-Amino-5-hydroxymethyl-2-methylpyrimidine <=> ADP + 4-Amino-2-methyl-5-(phosphooxymethyl)pyrimidine (R03471, EC 2.7.1.49). Catalysed by hydroxymethylpyrimidine/phosphomethylpyrimidine kinase: thiD.
Enzyme N6-(dihydrolipoyl)lysine <=> Enzyme N6-(lipoyl)lysine. Enzyme N6-(dihydrolipoyl)lysine + NAD+ <=> Enzyme N6-(lipoyl)lysine + NADH + H+ (R07618, EC 1.8.1.4). Catalysed by dihydrolipoyl dehydrogenase: E0W60_10405, lpdA (E0W60_16855), lpdA (E0W60_21105), lpdA (E0W60_31765), lpdA (E0W60_32085).
L-Methionine => S-Adenosyl-L-methionine. Orthophosphate + Diphosphate + S-Adenosyl-L-methionine <=> ATP + L-Methionine + H2O (R00177, EC 2.5.1.6). Catalysed by S-adenosylmethionine synthetase: E0W60_11740, E0W60_32690.
Nicotinamide => Nicotinate. Nicotinamide + H2O <=> Nicotinate + Ammonia (R01268, EC 3.5.1.19). Catalysed by nicotinamidase/pyrazinamidase: pncA (E0W60_17445).
Nicotinate => Nicotinate D-ribonucleotide. Nicotinate D-ribonucleotide + Diphosphate + ADP + Orthophosphate <=> Nicotinate + 5-Phospho-alpha-D-ribose 1-diphosphate + ATP + H2O + H+ (R01724, EC 6.3.4.21). Catalysed by nicotinate phosphoribosyltransferase: pncB (E0W60_22275), E0W60_32785.
Cob(I)alamin => Cobamide coenzyme. ATP + Cob(I)alamin <=> Triphosphate + Cobamide coenzyme (R01492, EC 2.5.1.17). Catalysed by cob(I)alamin adenosyltransferase: E0W60_24520; cob(I)alamin adenosyltransferase: cobO.
3-(4-Hydroxyphenyl)pyruvate => Homogentisate. 3-(4-Hydroxyphenyl)pyruvate + Oxygen <=> Homogentisate + CO2 (R02521, EC 1.13.11.27). Catalysed by 4-hydroxyphenylpyruvate dioxygenase: E0W60_02885, hppD (E0W60_10335).
5,6,7,8-Tetrahydromethanopterin => Tetrahydrosarcinapterin. ATP + 5,6,7,8-Tetrahydromethanopterin + L-Glutamate <=> ADP + Orthophosphate + Tetrahydrosarcinapterin (R09594, EC 6.3.2.33). Catalysed by tetrahydromethanopterin:alpha-L-glutamate ligase: E0W60_31935.
L-Cysteine => [Enzyme]-S-sulfanylcysteine. [Enzyme]-cysteine + L-Cysteine <=> [Enzyme]-S-sulfanylcysteine + L-Alanine (R07460, EC 2.8.1.7). Catalysed by cysteine desulfurase: E0W60_08670, E0W60_16040.
7,8-Dihydromethanopterin => 5,6,7,8-Tetrahydromethanopterin. 5,6,7,8-Tetrahydromethanopterin + Acceptor <=> 7,8-Dihydromethanopterin + Reduced acceptor (R10802, EC 1.5.99.15). Catalysed by dihydromethanopterin reductase (acceptor): E0W60_31950.
7,8-Dihydrobiopterin => Tetrahydrobiopterin. Tetrahydrobiopterin + NADP+ <=> 7,8-Dihydrobiopterin + NADPH + H+ (R11765, EC 1.5.1.3). Catalysed by dihydrofolate reductase: E0W60_22795.
THF-polyglutamate <=> THF-polyglutamate. ATP + THF-polyglutamate(n) + L-Glutamate <=> ADP + Orthophosphate + THF-polyglutamate(n+1) (R04241, EC 6.3.2.17). Catalysed by dihydrofolate synthase / folylpolyglutamate synthase: folC.

Other genes on the map
E0W60_05185: SCP2 domain-containing protein [K24843]

Name of this pathway: Biosynthesis of cofactors - Cupriavidus oxalaticus
KEGG pathway cox01240

Modules complete in this genome
Riboflavin biosynthesis, plants and bacteria, GTP => riboflavin/FMN/FAD (M00125)
Tetrahydrofolate biosynthesis, GTP => THF (M00126)
Adenine ribonucleotide biosynthesis, IMP => ADP,ATP (M00049)
Pyrimidine ribonucleotide biosynthesis, UMP => UDP/UTP,CDP/CTP (M00052)
NAD biosynthesis, aspartate => quinolinate => NAD (M00115)
Glutathione biosynthesis, glutamate => glutathione (M00118)
Coenzyme A biosynthesis, pantothenate => CoA (M00120)
Heme biosynthesis, plants and bacteria, glutamate => heme (M00121)
Cobalamin biosynthesis, cobyrinate a,c-diamide => cobalamin (M00122)
Biotin biosynthesis, pimeloyl-ACP/CoA => biotin (M00123)
Lipoic acid biosynthesis, plants and bacteria, octanoyl-ACP => dihydrolipoyl-E2/H (M00881)
Molybdenum cofactor biosynthesis, GTP => molybdenum cofactor (M00880)
Ubiquinone biosynthesis, O2-independent, prokaryotes, chorismate (+ polyprenyl-PP) => ubiquinol (M00989)
